Lipopolysaccharide Biosynthesis / Recycling in Escherichia coli str. K-12 substr. MG1655
Subsystem of iML1515_predicted_GECKO (SchubertP/DeleteriousGenes), a genome-scale metabolic model of Escherichia coli str. K-12 substr. MG1655. It holds 74 reactions and 58 genes.

reaction | equation | compartment | EC | gene rule | PMID
S7PI: Sedoheptulose 7-phosphate isomerase | Sedoheptulose 7-phosphate + 4.83036 Phosphoheptose isomerase => D-Glycero-D-manno-heptose 7-phosphate | cytosol | 5.3.1.28 | gmhA [b0222] | -
GMHEPK: D-glycero-D-manno-heptose 7-phosphate kinase | ATP + D-Glycero-D-manno-heptose 7-phosphate + 1.94669 Bifunctional protein HldE [Includes: D-beta-D-heptose 7-phosphate kinase => ADP + D-Glycero-D-manno-heptose 1,7-bisphosphate + H+ | cytosol | - | hldE [b3052] | -
GMHEPPA: D-glycero-D-manno-heptose 1,7-bisphosphate phosphatase | D-Glycero-D-manno-heptose 1,7-bisphosphate + H2O + 0.411467 D-glycero-beta-D-manno-heptose-1,7-bisphosphate 7-phosphatase => D-Glycero-D-manno-heptose 1-phosphate + Phosphate | cytosol | - | gmhB [b0200] | -
GMHEPAT: D-glycero-D-manno-hepose 1-phosphate adenyltransferase | ATP + D-Glycero-D-manno-heptose 1-phosphate + H+ + 1.55881 Bifunctional protein HldE [Includes: D-beta-D-heptose 7-phosphate kinase => ADP-D-glycero-D-manno-heptose + Diphosphate | cytosol | 2.7.7.70 | hldE [b3052] | -
AGMHE: ADP-D-glycero-D-manno-heptose epimerase | ADP-D-glycero-D-manno-heptose + 0.509724 ADP-L-glycero-D-manno-heptose-6-epimerase => ADP-L-glycero-D-manno-heptose | cytosol | 5.1.3.20 | rfaD [b3619] | -
HEPT4: Heptosyltransferase IV (LPS core synthesis) | ADP-L-glycero-D-manno-heptose + Glucosyl-glucosyl-galactosyl-glucosyl-inner core oligosaccharide lipid A + 2.79337 Putative lipopolysaccharide heptosyltransferase 4 => ADP + Core oligosaccharide lipid A + H+ | cytosol | 2.4.1.56 | waaU [b3623] | -
COLIPAabcpp: Core oligosaccharide lipid A transport via ABC system (periplasm) | ATP [cytosol] + Core oligosaccharide lipid A [cytosol] + H2O [cytosol] + 1.25655 ATP-dependent lipid A-core flippase [cytosol] => ADP [cytosol] + Core oligosaccharide lipid A [periplasm] + H+ [cytosol] + Phosphate [cytosol] | several | - | msbA [b0914] | -
O16A4Lpp: O16 anitgen (x4) ligase (periplasm) | Core oligosaccharide lipid A + (O16 antigen)x4 undecaprenyl diphosphate + 2.90649 O-antigen ligase => H+ + (O16 antigen)x4 core oligosaccharide lipid A + Undecaprenyl diphosphate | periplasm | - | waaL [b3622] | -
O16A4COLIPAabctex: O16 antigen (x4) core oligosaccharide lipid A transport via ABC system (periplasm to extracellular) | ATP [cytosol] + H2O [cytosol] + (O16 antigen)x4 core oligosaccharide lipid A [periplasm] + 0.873986 LPS-assembly protein LptD [cytosol] + 0.208158 LPS-assembly lipoprotein LptE [cytosol] + 0.21153 Lipopolysaccharide export system protein LptC [cytosol] + 0.19617 Lipopolysaccharide export system protein LptA [cytosol] + 0.522437 Lipopolysaccharide export system ATP-binding protein LptB [cytosol] + 0.393353 Lipopolysaccharide export system permease protein LptF [cytosol] + 0.38615 Lipopolysaccharide export system permease protein LptG [cytosol] => ADP [cytosol] + H+ [cytosol] + (O16 antigen)x4 core oligosaccharide lipid A [extracellular space] + Phosphate [cytosol] | several | - | lptD [b0054] and lptE [b0641] and lptC [b3199] and lptA [b3200] and lptB [b3201] and lptF [b4261] and lptG [b4262] | -
COLIPAKpp: Lipid A core kinase (periplasm) | Core oligosaccharide lipid A + Undecaprenyl diphosphate + 0.515841 Lipid A 1-diphosphate synthase => Core oligosaccharide lipid A diphosphate + Undecaprenyl phosphate | periplasm | - | lpxT [b2174] | -
COLIPAPabctex: Core oligosaccharide lipid A diphosphate transport via ABC system (periplasm to extracellular) | ATP [cytosol] + Core oligosaccharide lipid A diphosphate [periplasm] + H2O [cytosol] + 0.873986 LPS-assembly protein LptD [cytosol] + 0.208158 LPS-assembly lipoprotein LptE [cytosol] + 0.21153 Lipopolysaccharide export system protein LptC [cytosol] + 0.19617 Lipopolysaccharide export system protein LptA [cytosol] + 0.522437 Lipopolysaccharide export system ATP-binding protein LptB [cytosol] + 0.393353 Lipopolysaccharide export system permease protein LptF [cytosol] + 0.38615 Lipopolysaccharide export system permease protein LptG [cytosol] => ADP [cytosol] + Core oligosaccharide lipid A diphosphate [extracellular space] + H+ [cytosol] + Phosphate [cytosol] | several | - | lptD [b0054] and lptE [b0641] and lptC [b3199] and lptA [b3200] and lptB [b3201] and lptF [b4261] and lptG [b4262] | -
UDCPPtppi: Undecaprenyl phosphate transport (cytoplasm to periplasm) | Undecaprenyl phosphate [periplasm] => Undecaprenyl phosphate [cytosol] | several | - | - | -
UPLA4FNT: Undecaprenyl phosphate-L-Ara4FN transferase | Undecaprenyl phosphate + Uridine 5''-diphospho-{beta}-4-deoxy-4-formamido-L-arabinose + 3.25534 Undecaprenyl-phosphate 4-deoxy-4-formamido-L-arabinose transferase => Undecaprenyl phosphate-4-amino-4-formyl-L-arabinose + UDP | cytosol | - | arnC [b2254] | -
UPLA4FNF: Undecaprenyl phosphate-L-Ara4FN formylase | H2O + Undecaprenyl phosphate-4-amino-4-formyl-L-arabinose + 0.157984 Probable 4-deoxy-4-formamido-L-arabinose-phosphoundecaprenol deformylase ArnD => Formate + Undecaprenyl phosphate-4-amino-4-deoxy-L-arabinose | cytosol | - | arnD [b2256] | -
ULA4Ntppi: Transport (cytoplasm to periplasm) | Undecaprenyl phosphate-4-amino-4-deoxy-L-arabinose [cytosol] + 0.343202 Probable 4-amino-4-deoxy-L-arabinose-phosphoundecaprenol flippase subunit ArnF [cytosol] + 0.297076 Probable 4-amino-4-deoxy-L-arabinose-phosphoundecaprenol flippase subunit ArnE [cytosol] => Undecaprenyl phosphate-4-amino-4-deoxy-L-arabinose [periplasm] | several | - | arnF [b2258] and arnE [b4544] | -
LA4NTpp: 4-amino-4-deoxy-L-arabinotransferase (LPS lipid A modification, periplasmic face of membrane)) | Core oligosaccharide lipid A + Undecaprenyl phosphate-4-amino-4-deoxy-L-arabinose + 3.30575 Undecaprenyl phosphate-alpha-4-amino-4-deoxy-L-arabinose arabinosyl transferase => 4-Amino-4-deoxy-L-arabinose modified core oligosaccharide lipid A + Undecaprenyl phosphate | periplasm | - | arnT [b2257] | -
ACOLIPAabctex: Arabinose modified core oligosaccharide lipid A transport via ABC system (periplasm to extracellular) | 4-Amino-4-deoxy-L-arabinose modified core oligosaccharide lipid A [periplasm] + ATP [cytosol] + H2O [cytosol] + 0.873986 LPS-assembly protein LptD [cytosol] + 0.208158 LPS-assembly lipoprotein LptE [cytosol] + 0.21153 Lipopolysaccharide export system protein LptC [cytosol] + 0.19617 Lipopolysaccharide export system protein LptA [cytosol] + 0.522437 Lipopolysaccharide export system ATP-binding protein LptB [cytosol] + 0.393353 Lipopolysaccharide export system permease protein LptF [cytosol] + 0.38615 Lipopolysaccharide export system permease protein LptG [cytosol] => 4-Amino-4-deoxy-L-arabinose modified core oligosaccharide lipid A [extracellular space] + ADP [cytosol] + H+ [cytosol] + Phosphate [cytosol] | several | - | lptD [b0054] and lptE [b0641] and lptC [b3199] and lptA [b3200] and lptB [b3201] and lptF [b4261] and lptG [b4262] | -
ECA4OALpp: Enterobacterial common antigen (x4) O-antigen ligase (periplasm) | Core oligosaccharide lipid A + (enterobacterial common antigen)x4 undecaprenyl-diphosphate + 2.90649 O-antigen ligase => (enterobacterial common antigen)x4 core oligosaccharide lipid A + H+ + Undecaprenyl diphosphate | periplasm | - | waaL [b3622] | -
ECA4COLIPAabctex: Enterobacterial common antigen (x4) core oligosaccharide lipid A transport via ABC system (periplasm to extracellular) | ATP [cytosol] + (enterobacterial common antigen)x4 core oligosaccharide lipid A [periplasm] + H2O [cytosol] + 0.873986 LPS-assembly protein LptD [cytosol] + 0.208158 LPS-assembly lipoprotein LptE [cytosol] + 0.21153 Lipopolysaccharide export system protein LptC [cytosol] + 0.19617 Lipopolysaccharide export system protein LptA [cytosol] + 0.522437 Lipopolysaccharide export system ATP-binding protein LptB [cytosol] + 0.393353 Lipopolysaccharide export system permease protein LptF [cytosol] + 0.38615 Lipopolysaccharide export system permease protein LptG [cytosol] => ADP [cytosol] + (enterobacterial common antigen)x4 core oligosaccharide lipid A [extracellular space] + H+ [cytosol] + Phosphate [cytosol] | several | - | lptD [b0054] and lptE [b0641] and lptC [b3199] and lptA [b3200] and lptB [b3201] and lptF [b4261] and lptG [b4262] | -
COLIPAabctex: Core oligosaccharide lipid A transport via ABC system (periplasm to extracellular) | ATP [cytosol] + Core oligosaccharide lipid A [periplasm] + H2O [cytosol] + 0.873986 LPS-assembly protein LptD [cytosol] + 0.208158 LPS-assembly lipoprotein LptE [cytosol] + 0.21153 Lipopolysaccharide export system protein LptC [cytosol] + 0.19617 Lipopolysaccharide export system protein LptA [cytosol] + 0.522437 Lipopolysaccharide export system ATP-binding protein LptB [cytosol] + 0.393353 Lipopolysaccharide export system permease protein LptF [cytosol] + 0.38615 Lipopolysaccharide export system permease protein LptG [cytosol] => ADP [cytosol] + Core oligosaccharide lipid A [extracellular space] + H+ [cytosol] + Phosphate [cytosol] | several | - | lptD [b0054] and lptE [b0641] and lptC [b3199] and lptA [b3200] and lptB [b3201] and lptF [b4261] and lptG [b4262] | -
LIPAHT2ex: Core oligosaccharide lipid A:hexadecanoate transferase (n-C16:0) (extracellular membrane) | Core oligosaccharide lipid A + H+ + Hexadecanoate (n-C16:0) + 1.04011 Lipid A palmitoyltransferase PagP => H2O + Hepta-acylated core oligosaccharide lipid A (E. coli) | extracellular space | - | pagP [b0622] | -
HEPT1: Heptosyltransferase I (LPS core synthesis) | ADP-L-glycero-D-manno-heptose + KDO(2)-lipid (A) + 0.606075 Lipopolysaccharide heptosyltransferase 1 => ADP + H+ + Heptosyl-kdo2-lipidA | cytosol | 2.4 | waaC [b3621] | -
HEPT2: Heptosyltransferase II (LPS core synthesis) | ADP-L-glycero-D-manno-heptose + Heptosyl-kdo2-lipidA + 0.192926 Lipopolysaccharide heptosyltransferase 2 => ADP + H+ + Heptosyl-heptosyl-kdo2-lipidA | cytosol | 2 | waaF [b3620] | -
HEPK1: LPS heptose kinase I (LPS core synthesis) | ATP + Heptosyl-heptosyl-kdo2-lipidA + 3.68746 Lipopolysaccharide core heptose(I) kinase WaaP => ADP + H+ + Phospho-heptosyl-heptosyl-kdo2-lipidA | cytosol | - | waaP [b3630] | -
HEPT3: Heptosyltransferase III (LPS core synthesis) | ADP-L-glycero-D-manno-heptose + Phospho-heptosyl-heptosyl-kdo2-lipidA + 0.614813 Lipopolysaccharide heptosyltransferase 3 => ADP + H+ + Heptosyl-phospho-heptosyl-heptosyl-kdo2-lipidA | cytosol | - | waaQ [b3632] | -
HEPK2: LPS heptose kinase II (LPS core synthesis) | ATP + Heptosyl-phospho-heptosyl-heptosyl-kdo2-lipidA + 0.681393 Lipopolysaccharide core heptose(II) kinase WaaY => ADP + H+ + Phospho-heptosyl-phospho-heptosyl-heptosyl-kdo2-lipidA | cytosol | - | waaY [b3625] | -
MOAT3C: 3-deoxy-D-manno-octulosonic acid transferase III (LPS core biosynthesis) | CMP-3-deoxy-D-manno-octulosonate + Phospho-heptosyl-phospho-heptosyl-heptosyl-kdo2-lipidA + 2.00536 Probable 3-deoxy-manno-octulosonic acid transferase => CMP + H+ + Kdo-phospho-heptosyl-phospho-heptosyl-heptosyl-kdo2-lipidA | cytosol | - | waaZ [b3624] | -
RHAT1: Rhamnosyltransferase I (LPS core biosynthesis) | DTDP-L-rhamnose + Kdo-phospho-heptosyl-phospho-heptosyl-heptosyl-kdo2-lipidA + 0.679044 Lipopolysaccharide core biosynthesis protein WaaS => DTDP + H+ + Inner core oligosaccharide lipid A (E coli) | cytosol | - | waaS [b3629] | -
GLCTR1: Glucosyltransferase I (LPS core synthesis) | Inner core oligosaccharide lipid A (E coli) + UDPglucose + 2.28958 Lipopolysaccharide glucosyltransferase WaaG => Glucosyl-inner core oligosaccharide lipid A + H+ + UDP | cytosol | - | waaG [b3631] | -
GALT1: Galactosyltransferase I (LPS core synthesis) | Glucosyl-inner core oligosaccharide lipid A + UDPglucose + 0.954689 Lipopolysaccharide 1,6-galactosyltransferase => Galactosyl-glucosyl-inner core oligosaccharide lipid A + H+ + UDP | cytosol | - | waaB [b3628] | -
GLCTR2: Glucosyltransferase II (LPS core synthesis) | Galactosyl-glucosyl-inner core oligosaccharide lipid A + UDPglucose + 1.22839 Lipopolysaccharide glucosyltransferase WaaO => Glucosyl-galactosyl-glucosyl-inner core oligosaccharide lipid A + H+ + UDP | cytosol | - | waaO [b3627] | -
GLCTR3: Glucosyltransferase III (LPS core synthesis) | Glucosyl-galactosyl-glucosyl-inner core oligosaccharide lipid A + UDPglucose + 0.725604 Lipopolysaccharide 1,2-glucosyltransferase => Glucosyl-glucosyl-galactosyl-glucosyl-inner core oligosaccharide lipid A + H+ + UDP | cytosol | - | waaJ [b3626] | -
KDOPS: 3-deoxy -D-manno-octulosonic -acid 8-phosphate synthase | D-Arabinose 5-phosphate + H2O + Phosphoenolpyruvate + 0.713477 2-dehydro-3-deoxyphosphooctonate aldolase => 3-Deoxy-D-manno-octulosonate 8-phosphate + Phosphate | cytosol | 2.5.1.55 | kdsA [b1215] | -
KDOPP: 3-deoxy-manno-octulosonate-8-phosphatase | H2O + 3-Deoxy-D-manno-octulosonate 8-phosphate + 1.61343 3-deoxy-D-manno-octulosonate 8-phosphate phosphatase KdsC => 3-Deoxy-D-manno-2-octulosonate + Phosphate | cytosol | 3.1.3.45 | kdsC [b3198] | -
KDOCT2: 3-deoxy-manno-octulosonate cytidylyltransferase | CTP + 3-Deoxy-D-manno-2-octulosonate + 1.81853 3-deoxy-manno-octulosonate cytidylyltransferase => CMP-3-deoxy-D-manno-octulosonate + Diphosphate | cytosol | 2.7.7.38 | kdsB [b0918] | -
MOAT: 3-deoxy-D-manno-octulosonic acid transferase | CMP-3-deoxy-D-manno-octulosonate + 2,3,2'3'-Tetrakis(beta-hydroxymyristoyl)-D-glucosaminyl-1,6-beta-D-glucosamine 1,4'-bisphosphate + 5.09874 3-deoxy-D-manno-octulosonic acid transferase => CMP + H+ + KDO-lipid IV(A) | cytosol | 2.4.99.12 | waaA [b3633] | -
MOAT2: 3-deoxy-D-manno-octulosonic acid transferase | CMP-3-deoxy-D-manno-octulosonate + KDO-lipid IV(A) + 7.53147 3-deoxy-D-manno-octulosonic acid transferase => CMP + H+ + KDO(2)-lipid IV(A) | cytosol | 2.4.99.13 | waaA [b3633] | -
EDTXS1: Endotoxin Synthesis (lauroyl transferase) | Dodecanoyl-ACP (n-C12:0ACP) + KDO(2)-lipid IV(A) + 1.36726 Lipid A biosynthesis lauroyltransferase => Acyl carrier protein + KDO(2)-lipid IV(A) with laurate | cytosol | 2.3.1.241 | lpxL [b1054] | -
UAGAAT_REV: UDP-N-acetylglucosamine acyltransferase (rev) | Acyl carrier protein + UDP-3-O-(3-hydroxytetradecanoyl)-N-acetylglucosamine + 4.59202 Acyl-[acyl-carrier-protein]--UDP-N-acetylglucosamine O-acyltransferase => (R)-3-Hydroxytetradecanoyl-[acyl-carrier protein] + UDP-N-acetyl-D-glucosamine | cytosol | 2.3.1.129 | lpxA [b0181] | -
U23GAAT: UDP-3-O-(3-hydroxymyristoyl)glucosamine acyltransferase | (R)-3-Hydroxytetradecanoyl-[acyl-carrier protein] + UDP-3-O-(3-hydroxytetradecanoyl)-D-glucosamine + 0.360328 UDP-3-O-(3-hydroxymyristoyl)glucosamine N-acyltransferase => Acyl carrier protein + H+ + UDP-2,3-bis(3-hydroxytetradecanoyl)glucosamine | cytosol | 2.3.1.191 | lpxD [b0179] | -
USHD: UDP-sugar hydrolase | H2O + UDP-2,3-bis(3-hydroxytetradecanoyl)glucosamine + 0.839068 UDP-2,3-diacylglucosamine hydrolase => 2 H+ + 2,3-Bis(3-hydroxytetradecanoyl)-beta-D-glucosaminyl 1-phosphate + UMP | cytosol | 3.6.1.54 | lpxH [b0524] | -
LPADSS: Lipid A disaccaride synthase | 2,3-Bis(3-hydroxytetradecanoyl)-beta-D-glucosaminyl 1-phosphate + UDP-2,3-bis(3-hydroxytetradecanoyl)glucosamine + 3.9416 Lipid-A-disaccharide synthase => H+ + Lipid A Disaccharide + UDP | cytosol | 2.4.1.182 | lpxB [b0182] | -
TDSK: Tetraacyldisaccharide 4'kinase | ATP + Lipid A Disaccharide + 1.36779 Tetraacyldisaccharide 4'-kinase => ADP + H+ + 2,3,2'3'-Tetrakis(beta-hydroxymyristoyl)-D-glucosaminyl-1,6-beta-D-glucosamine 1,4'-bisphosphate | cytosol | 2.7.1.130 | lpxK [b0915] | -
UAGAAT: UDP-N-acetylglucosamine acyltransferase | (R)-3-Hydroxytetradecanoyl-[acyl-carrier protein] + UDP-N-acetyl-D-glucosamine + 4.59202 Acyl-[acyl-carrier-protein]--UDP-N-acetylglucosamine O-acyltransferase => Acyl carrier protein + UDP-3-O-(3-hydroxytetradecanoyl)-N-acetylglucosamine | cytosol | 2.3.1.129 | lpxA [b0181] | -
UHGADA: UDP-3-O-acetylglucosamine deacetylase | H2O + UDP-3-O-(3-hydroxytetradecanoyl)-N-acetylglucosamine + 0.241926 UDP-3-O-acyl-N-acetylglucosamine deacetylase => Acetate + UDP-3-O-(3-hydroxytetradecanoyl)-D-glucosamine | cytosol | 3.5.1.108 | lpxC [b0096] | -
EDTXS2: Endotoxin Synthesis (myristoyl transferase) | KDO(2)-lipid IV(A) with laurate + Myristoyl-ACP (n-C14:0ACP) + 1.3097 Lipid A biosynthesis myristoyltransferase => Acyl carrier protein + KDO(2)-lipid (A) | cytosol | 2.3.1.243 | lpxM [b1855] | -
LIPAabcpp: Lipid A transport via ABC system (periplasm) | ATP [cytosol] + H2O [cytosol] + KDO(2)-lipid (A) [cytosol] + 1.25655 ATP-dependent lipid A-core flippase [cytosol] => ADP [cytosol] + H+ [cytosol] + KDO(2)-lipid (A) [periplasm] + Phosphate [cytosol] | several | - | msbA [b0914] | -
PETNT161pp: Phosphoethanolamine transferase (c-C16:1) | KDO(2)-lipid (A) + Phosphatidylethanolamine (dihexadec-9enoyl, n-C16:1) + 1.25478 Kdo(2)-lipid A phosphoethanolamine 7''-transferase => 1,2-Diacyl-sn-glycerol (dihexadec-9-enoyl, n-C16:1) + Phosphoethanolamine KDO(2)-lipid (A) | periplasm | - | eptB [b3546] | -
ENLIPAabctex: Phosphoethanolamine lipid A transport via ABC system (periplasm to extracellular) | ATP [cytosol] + Phosphoethanolamine KDO(2)-lipid (A) [periplasm] + H2O [cytosol] + 0.873986 LPS-assembly protein LptD [cytosol] + 0.208158 LPS-assembly lipoprotein LptE [cytosol] + 0.21153 Lipopolysaccharide export system protein LptC [cytosol] + 0.19617 Lipopolysaccharide export system protein LptA [cytosol] + 0.522437 Lipopolysaccharide export system ATP-binding protein LptB [cytosol] + 0.393353 Lipopolysaccharide export system permease protein LptF [cytosol] + 0.38615 Lipopolysaccharide export system permease protein LptG [cytosol] => ADP [cytosol] + Phosphoethanolamine KDO(2)-lipid (A) [extracellular space] + H+ [cytosol] + Phosphate [cytosol] | several | - | lptD [b0054] and lptE [b0641] and lptC [b3199] and lptA [b3200] and lptB [b3201] and lptF [b4261] and lptG [b4262] | -
LIPAabctex: Lipid A transport via ABC system (periplasm to extracellular) | ATP [cytosol] + H2O [cytosol] + KDO(2)-lipid (A) [periplasm] + 0.873986 LPS-assembly protein LptD [cytosol] + 0.208158 LPS-assembly lipoprotein LptE [cytosol] + 0.21153 Lipopolysaccharide export system protein LptC [cytosol] + 0.19617 Lipopolysaccharide export system protein LptA [cytosol] + 0.522437 Lipopolysaccharide export system ATP-binding protein LptB [cytosol] + 0.393353 Lipopolysaccharide export system permease protein LptF [cytosol] + 0.38615 Lipopolysaccharide export system permease protein LptG [cytosol] => ADP [cytosol] + H+ [cytosol] + KDO(2)-lipid (A) [extracellular space] + Phosphate [cytosol] | several | - | lptD [b0054] and lptE [b0641] and lptC [b3199] and lptA [b3200] and lptB [b3201] and lptF [b4261] and lptG [b4262] | -
LIPAHTex: Lipid A:hexadecanoate transferase (n-C16:0) (extracellular membrane) | H+ + Hexadecanoate (n-C16:0) + KDO(2)-lipid (A) + 1.04011 Lipid A palmitoyltransferase PagP => H2O + Hepta-acylated KDO(2)-lipid (A) | extracellular space | - | pagP [b0622] | -
PETNT181pp: Phosphoethanolamine transferase (c-C16:1) | KDO(2)-lipid (A) + Phosphatidylethanolamine (dioctadec-11-enoyl, n-C18:1) + 1.25478 Kdo(2)-lipid A phosphoethanolamine 7''-transferase => 1,2-Diacyl-sn-glycerol (dioctadec-11-enoyl, n-C18:1) + Phosphoethanolamine KDO(2)-lipid (A) | periplasm | - | eptB [b3546] | -
EDTXS3: Endotoxin Synthesis (palmitoleoyl ACP) | Cis-hexadec-9-enoyl-[acyl-carrier protein] (n-C16:1) + KDO(2)-lipid IV(A) + 1.53069 Lipid A biosynthesis palmitoleoyltransferase => Acyl carrier protein + KDO(2)-lipid IV(A) with palmitoleoyl | cytosol | - | lpxP [b2378] | -
EDTXS4: Endotoxin Synthesis (myristoyl transferase) | KDO(2)-lipid IV(A) with palmitoleoyl + Myristoyl-ACP (n-C14:0ACP) + 1.3097 Lipid A biosynthesis myristoyltransferase => Acyl carrier protein + Cold adapted KDO(2)-lipid (A) | cytosol | - | lpxM [b1855] | -
LIPACabcpp: Lipid (cold) A transport via ABC system (periplasm) | ATP [cytosol] + H2O [cytosol] + Cold adapted KDO(2)-lipid (A) [cytosol] + 1.25655 ATP-dependent lipid A-core flippase [cytosol] => ADP [cytosol] + H+ [cytosol] + Cold adapted KDO(2)-lipid (A) [periplasm] + Phosphate [cytosol] | several | - | msbA [b0914] | -
CLIPAabctex: Cold lipid A transport via ABC system (periplasm to extracellular) | ATP [cytosol] + H2O [cytosol] + Cold adapted KDO(2)-lipid (A) [periplasm] + 0.873986 LPS-assembly protein LptD [cytosol] + 0.208158 LPS-assembly lipoprotein LptE [cytosol] + 0.21153 Lipopolysaccharide export system protein LptC [cytosol] + 0.19617 Lipopolysaccharide export system protein LptA [cytosol] + 0.522437 Lipopolysaccharide export system ATP-binding protein LptB [cytosol] + 0.393353 Lipopolysaccharide export system permease protein LptF [cytosol] + 0.38615 Lipopolysaccharide export system permease protein LptG [cytosol] => ADP [cytosol] + H+ [cytosol] + Cold adapted KDO(2)-lipid (A) [extracellular space] + Phosphate [cytosol] | several | - | lptD [b0054] and lptE [b0641] and lptC [b3199] and lptA [b3200] and lptB [b3201] and lptF [b4261] and lptG [b4262] | -
ECAtpp: Enterobacterial common antigen transferase (flippase, cytoplasm to periplasm) | Undecaprenyl-diphospho N-acetylglucosamine-N-acetylmannosaminuronate-N-acetamido-4,6-dideoxy-D-galactose [cytosol] + 1.09552 Lipid III flippase [cytosol] => Undecaprenyl-diphospho N-acetylglucosamine-N-acetylmannosaminuronate-N-acetamido-4,6-dideoxy-D-galactose [periplasm] | several | - | wzxE [b3792] | -
ECAP1pp: Enterobacterial common antigen polymerase (periplasm) | 2 Undecaprenyl-diphospho N-acetylglucosamine-N-acetylmannosaminuronate-N-acetamido-4,6-dideoxy-D-galactose + 1.72748 ECA polysaccharide chain length modulation protein + 2.25366 Probable ECA polymerase => (enterobacterial common antigen)x2 undecaprenyl-diphosphate + H+ + Undecaprenyl diphosphate | periplasm | - | wzzE [b3785] and wzyE [b3793] | -
ECAP2pp: Enterobacterial common antigen polymerase (periplasm) | (enterobacterial common antigen)x2 undecaprenyl-diphosphate + Undecaprenyl-diphospho N-acetylglucosamine-N-acetylmannosaminuronate-N-acetamido-4,6-dideoxy-D-galactose + 1.72748 ECA polysaccharide chain length modulation protein + 2.25366 Probable ECA polymerase => (enterobacterial common antigen)x3 undecaprenyl-diphosphate + H+ + Undecaprenyl diphosphate | periplasm | - | wzzE [b3785] and wzyE [b3793] | -
ECAP3pp: Enterobacterial common antigen polymerase (periplasm) | (enterobacterial common antigen)x3 undecaprenyl-diphosphate + Undecaprenyl-diphospho N-acetylglucosamine-N-acetylmannosaminuronate-N-acetamido-4,6-dideoxy-D-galactose + 1.72748 ECA polysaccharide chain length modulation protein + 2.25366 Probable ECA polymerase => (enterobacterial common antigen)x4 undecaprenyl-diphosphate + H+ + Undecaprenyl diphosphate | periplasm | - | wzzE [b3785] and wzyE [b3793] | -
O16AT: Rhamanosyl-N-acetylglucosamyl-undecaprenyl diphosphate O-acetyltransferase (LPS O16 antigen biosynthesis) | Acetyl-CoA + Rhamanosyl-N-acetylglucosamyl-undecaprenyl diphosphate + 0.503473 Putative lipopolysaccharide biosynthesis O-acetyl transferase WbbJ => O-acetyl-rhamanosyl-N-acetylglucosamyl-undecaprenyl diphosphate + CoA | cytosol | - | wbbJ [b2033] | -
O16GLCT1: Glucosyltransferase I (LPS O16 antigen biosynthesis) | O-acetyl-rhamanosyl-N-acetylglucosamyl-undecaprenyl diphosphate + UDPglucose + 3.86889 Putative glycosyltransferase WbbK => Glucosyl-O-acetyl-rhamanosyl-N-acetylglucosamyl-undecaprenyl diphosphate + H+ + UDP | cytosol | - | wbbK [b2032] | -
O16GALFT: Galactofuranosyltransferase (LPS O16 antigen biosynthesis) | Glucosyl-O-acetyl-rhamanosyl-N-acetylglucosamyl-undecaprenyl diphosphate + UDP-D-galacto-1,4-furanose + 5.16857 Beta-1,6-galactofuranosyltransferase WbbI => Galactofuranosyl-glucosyl-O-acetyl-rhamanosyl-N-acetylglucosamyl-undecaprenyl diphosphate + H+ + UDP | cytosol | - | wbbI [b2034] | -
O16GLCT2: Glucosyltransferase II (LPS O16 antigen biosynthesis) | Galactofuranosyl-glucosyl-O-acetyl-rhamanosyl-N-acetylglucosamyl-undecaprenyl diphosphate + UDPglucose => H+ + O16 antigen undecaprenyl diphosphate + UDP | cytosol | - | - | -
O16AUNDtpp: O16 antigen (flippase, cytoplasm to periplasm) | O16 antigen undecaprenyl diphosphate [cytosol] + 1.10582 Putative O-antigen transporter [cytosol] => O16 antigen undecaprenyl diphosphate [periplasm] | several | - | rfbX [b2037] | -
O16AP2pp: O16 antigen polymerase (periplasm) | (O16 antigen)x2 undecaprenyl diphosphate + O16 antigen undecaprenyl diphosphate + 1.17653 Chain length determinant protein + 1.44404 Putative O-antigen polymerase => H+ + (O16 antigen)x3 undecaprenyl diphosphate + Undecaprenyl diphosphate | periplasm | - | wzzB [b2027] and wbbH [b2035] | -
O16AP3pp: O16 antigen polymerase (periplasm) | (O16 antigen)x3 undecaprenyl diphosphate + O16 antigen undecaprenyl diphosphate + 1.17653 Chain length determinant protein + 1.44404 Putative O-antigen polymerase => H+ + (O16 antigen)x4 undecaprenyl diphosphate + Undecaprenyl diphosphate | periplasm | - | wzzB [b2027] and wbbH [b2035] | -
O16AP1pp: O16 antigen polymerase (periplasm) | 2 O16 antigen undecaprenyl diphosphate + 1.17653 Chain length determinant protein + 1.44404 Putative O-antigen polymerase => H+ + (O16 antigen)x2 undecaprenyl diphosphate + Undecaprenyl diphosphate | periplasm | - | wzzB [b2027] and wbbH [b2035] | -
UDPGDC: UDP-glucuronate C-4'' decarboxylase | NAD+ + UDP-D-glucuronate + 4.61776 Bifunctional polymyxin resistance protein ArnA => CO2 + NADH + UDP-4-keto-pyranose | cytosol | 1.1.1.305 | arnA [b2255] | -
UDPKAAT: UDP-4''-ketopentose:UDP-4-amino-4-deoxy-L-arabinose aminotransferase | L-Glutamate + UDP-4-keto-pyranose + 7.91685 UDP-4-amino-4-deoxy-L-arabinose--oxoglutarate aminotransferase => 2-Oxoglutarate + Uridine 5''-diphospho-{beta}-4-deoxy-4-amino-L-arabinose | cytosol | 2.6.1.87 | arnB [b2253] | -
UDPKAAT_REV: UDP-4''-ketopentose:UDP-4-amino-4-deoxy-L-arabinose aminotransferase (rev) | 2-Oxoglutarate + Uridine 5''-diphospho-{beta}-4-deoxy-4-amino-L-arabinose + 7.91685 UDP-4-amino-4-deoxy-L-arabinose--oxoglutarate aminotransferase => L-Glutamate + UDP-4-keto-pyranose | cytosol | 2.6.1.87 | arnB [b2253] | -
ULA4NFT: UDP-L-Ara4N formyltransferase | 10-Formyltetrahydrofolate + Uridine 5''-diphospho-{beta}-4-deoxy-4-amino-L-arabinose + 6.5824 Bifunctional polymyxin resistance protein ArnA => H+ + 5,6,7,8-Tetrahydrofolate + Uridine 5''-diphospho-{beta}-4-deoxy-4-formamido-L-arabinose | cytosol | 2.1.2.13 | arnA [b2255] | -
K2L4Aabctex: KDO(2)-lipid IV A transport via ABC system (periplasm to extracellular) | ATP [cytosol] + H2O [cytosol] + KDO(2)-lipid IV(A) [periplasm] + 0.873986 LPS-assembly protein LptD [cytosol] + 0.208158 LPS-assembly lipoprotein LptE [cytosol] + 0.21153 Lipopolysaccharide export system protein LptC [cytosol] + 0.19617 Lipopolysaccharide export system protein LptA [cytosol] + 0.522437 Lipopolysaccharide export system ATP-binding protein LptB [cytosol] + 0.393353 Lipopolysaccharide export system permease protein LptF [cytosol] + 0.38615 Lipopolysaccharide export system permease protein LptG [cytosol] => ADP [cytosol] + H+ [cytosol] + KDO(2)-lipid IV(A) [extracellular space] + Phosphate [cytosol] | several | - | lptD [b0054] and lptE [b0641] and lptC [b3199] and lptA [b3200] and lptB [b3201] and lptF [b4261] and lptG [b4262] | -
3HBZCT: 3-hydroxybenzoyl-CoA thioesterase | 3-hydroxybenzoyl-CoA + H2O + 0.276338 Proofreading thioesterase EntH => 3-Hydroxybenzoate + CoA | cytosol | - | entH [b0597] | -

Genes: waaA, lpxH, lpxB, lpxK, kdsB, lpxL, lpxM, lpxP, gmhB, gmhA, rfaD, hldE, kdsA, kdsC, lpxD, lpxC, lpxA, wbbK, wzzB, wbbH, waaL, pagP, waaG, msbA, wzzE, wzyE, waaJ, waaU, arnT, wzxE, wbbJ, wbbI, rfbX, arnA, arnB, arnC, arnD, arnF, arnE, waaC, waaF, waaZ, waaS, waaB, waaO, waaP, waaQ, waaY, eptB, lptD, lptE, lptC, lptA, lptB, lptF, lptG, lpxT, entH